Cardiolipin Biosynthesis CL(i-13:0/i-19:0/i-22:0/18:2(9Z,11Z)) (SMP0059466, PW060405)

Organism: Homo sapiens
Category: Disease

Reactions:
1. NADH + Dihydroxyacetone phosphate + Hydrogen Ion => NAD + Glycerol 3-phosphate; catalysed by Glycerol-3-phosphate dehydrogenase [NAD(+)], cytoplasmic (GPD1)
2. Isotridecanoyl-CoA + Glycerol 3-phosphate => Coenzyme A + LPA(i-13:0/0:0); catalysed by Glycerol-3-phosphate acyltransferase 1, mitochondrial (GPAM)
3. LPA(i-13:0/0:0) + Isononadecanoyl-CoA => Coenzyme A + PA(i-13:0/i-19:0); catalysed by 1-acyl-sn-glycerol-3-phosphate acyltransferase epsilon (AGPAT5)
4. Cytidine triphosphate + PA(i-13:0/i-19:0) => CDP-DG(i-13:0/i-19:0) + Pyrophosphate; catalysed by Phosphatidate cytidylyltransferase 2 (CDS2); EC 2.7.7.41
5. CDP-DG(i-13:0/i-19:0) + Glycerol 3-phosphate => PGP(i-13:0/i-19:0) + Cytidine monophosphate; catalysed by CDP-diacylglycerol--glycerol-3-phosphate 3-phosphatidyltransferase, mitochondrial (PGS1); EC 2.7.8.5
6. PGP(i-13:0/i-19:0) + Water => PG(i-13:0/i-19:0) + Phosphate; catalysed by Phosphatidylglycerophosphatase and protein-tyrosine phosphatase 1 (PTPMT1)
7. PG(i-13:0/i-19:0) + CDP-DG(i-22:0/18:2(9Z,11Z)) => Cytidine monophosphate + CL(i-13:0/i-19:0/i-22:0/18:2(9Z,11Z)); catalysed by Cardiolipin synthase (CRLS1)

Linked pathways:
Glycolysis via Dihydroxyacetone phosphate

Proteins:
Phosphatidate cytidylyltransferase 2 (CDS2, O95674); Cardiolipin synthase (CRLS1, Q9UJA2); CDP-diacylglycerol--glycerol-3-phosphate 3-phosphatidyltransferase, mitochondrial (PGS1, Q32NB8); Glycerol-3-phosphate acyltransferase 1, mitochondrial (GPAM, Q9HCL2); Glycerol-3-phosphate dehydrogenase [NAD(+)], cytoplasmic (GPD1, P21695); Phosphatidylglycerophosphatase and protein-tyrosine phosphatase 1 (PTPMT1, Q8WUK0); 1-acyl-sn-glycerol-3-phosphate acyltransferase epsilon (AGPAT5, Q9NUQ2)

Metabolites:
CDP-DG(i-13:0/i-19:0); CDP-DG(i-22:0/18:2(9Z,11Z)); CL(i-13:0/i-19:0/i-22:0/18:2(9Z,11Z)); Coenzyme A; Cytidine monophosphate; Cytidine triphosphate; Dihydroxyacetone phosphate; Glycerol 3-phosphate; Hydrogen Ion; Isononadecanoyl-CoA; Isotridecanoyl-CoA; LPA(i-13:0/0:0); NAD; NADH; PA(i-13:0/i-19:0); PG(i-13:0/i-19:0); PGP(i-13:0/i-19:0); Phosphate; Pyrophosphate; Water

Description:
Cardiolipin (CL) is an important component of the inner mitochondrial membrane where it constitutes about 20% of the total lipid composition. It is essential for the optimal function of numerous enzymes that are involved in mitochondrial energy metabolism. (Wikipedia) Cardiolipin biosynthesis occurs mainly in the mitochondria, but there also exists an alternative synthesis route for CDP-diacylglycerol that takes place in the endoplasmic reticulum. This second route may supplement this pathway. All membrane-localized enzymes are coloured dark green in the image. First, dihydroxyacetone phosphate (or glycerone phosphate) from glycolysis is used by the cytosolic enzyme glycerol-3-phosphate dehydrogenase [NAD(+)] to synthesize sn-glycerol 3-phosphate. Second, the mitochondrial outer membrane enzyme glycerol-3-phosphate acyltransferase esterifies an acyl-group to the sn-1 position of sn-glycerol 3-phosphate to form 1-acyl-sn-glycerol 3-phosphate (lysophosphatidic acid or LPA). Third, the enzyme 1-acyl-sn-glycerol-3-phosphate acyltransferase converts LPA into phosphatidic acid (PA or 1,2-diacyl-sn-glycerol 3-phosphate) by esterifying an acyl-group to the sn-2 position of the glycerol backbone. PA is then transferred to the inner mitochondrial membrane to continue cardiolipin synthesis. Fourth, magnesium-dependent phosphatidate cytidylyltransferase catalyzes the conversion of PA into CDP-diacylglycerol. Fifth, CDP-diacylglycerol--glycerol-3-phosphate 3-phosphatidyltransferase synthesizes phosphatidylglycerophosphate (PGP). Sixth, phosphatidylglycerophosphatase and protein-tyrosine phosphatase dephosphorylates PGP to form phosphatidylglycerol (PG). Last, cardiolipin synthase catalyzes the synthesis of cardiolipin by transferring a phosphatidyl group from a second CDP-diacylglycerol to PG. It requires a divalent metal cation cofactor. Newly synthesized cardiolipins undergo remodeling, a process carried out by the enzyme tafazzin. A mutated tafazzin gene disrupts this post-synthetic remodeling and causes Barth syndrome (BTHS), an X-linked human disease (PMID: 16973164). BTHS patients seem to lack acyl specificity and consequently, many potential cardiolipin species can exist (PMID: 16226238).

References:
PMID 16678169, PMID 21173190, PMID 22409430, PMID 18238778, PMID 16460752, PMID 24549054, PMID 7772607, PMID 14702039, PMID 17974005